One subsystem of 1496.2545.PATRIC.KEGGprot.bhi (csbl/cdifficile_diet_interactions), a genome-scale metabolic model of an organism or community that the file does not name: 7 reactions and 16 genes.
The model file names no subsystems; reactions are grouped by the subsystem or pathway that their identifiers have in BiGG, VMH, KEGG or MetaCyc, so a group may be only a fragment of its pathway.
Identifiers like cdf:CD630_23420 are KEGG genes, often of other species, which seem to stand in for this genome's matching genes.

1. Succinate-Semialdehyde:Nadp+ Oxidoreductase (Coa-Acylating), EC 1.2.1.76
   Succinyl-CoA + NADPH + H+ ⇌ 4-Oxobutanoate + NADP + CoA  (cytosol)
   Genes: cdf:CD630_23420

2. 4-Hydroxybutanoate:NAD+ oxidoreductase, EC 1.1.1.61, 1.2.1.16
   NADH + H+ + 4-Oxobutanoate ⇌ NAD + 4-Hydroxybutanoate  (cytosol)
   Genes: cdc:CD196_2181

3. RXN-8889, EC 2.8.3.-
   4-Hydroxybutanoate + Acetyl-CoA ⇌ 4-Hydroxybutyryl-CoA + Acetate  (cytosol)
   Genes: cdf:CD630_23390 or med:MELS_0437 or ctyk:CTK_C07660

4. Butanoyl-CoA:acetate CoA-transferase, EC 2.8.3.8
   Acetate + Butyryl-CoA ⇌ Butyrate + Acetyl-CoA  (cytosol)
   Genes: cdc:CD196_2519 or cdc:CD196_2518

5. Atp:Butanoate 1-Phosphotransferase, EC 2.7.2.7
   ATP + Butyrate ⇌ ADP + Butanoylphosphate  (cytosol)
   Genes: cdf:CD630_01130 or cdf:CD630_24260 or cdf:CD630_23790

6. Butanoyl-Coa:Phosphate Butanoyltransferase, EC 2.3.1.19
   Butyryl-CoA + Phosphate ⇌ Butanoylphosphate + CoA  (cytosol)
   Genes: ddf:DEFDS_1240 or cni:Calni_0776 or cdf:CD630_01120 or cdf:CD630_07150 or cdf:CD630_24250

7. Vinylacetyl-CoA delta3-delta2-isomerase, EC 5.3.3.3
   3-Butenoyl-CoA ⇌ Crotonyl-CoA  (cytosol)
   Genes: cdf:CD630_23410

Genes: cdf:CD630_23420, cdf:CD630_23390, med:MELS_0437, ctyk:CTK_C07660, ddf:DEFDS_1240, cni:Calni_0776, cdf:CD630_01120, cdf:CD630_07150, cdf:CD630_24250, cdf:CD630_23410, cdc:CD196_2519, cdc:CD196_2518, cdf:CD630_01130, cdf:CD630_24260, cdf:CD630_23790, cdc:CD196_2181

Subsystem: Butanoate metabolism